One subsystem of AGORA2 Klebsiella pneumoniae 1162281, a genome-scale metabolic model of Klebsiella pneumoniae 1162281, version 2.01: 9 reactions and 16 genes.
Reactions are grouped by the subsystem they have in other AGORA2 strains.

1. 4 hydroxybenzoate carboxy lyase phenol forming
   4-hydroxybenzoate + H+ ⇌ CO2 + Phenol  (cytoplasm)
   Genes: kp1162281_RS01805

2. Aryl dialkyl phosphate hydrolase
   Aryl dialkyl phosphate + H2O ⇌ Dialkyl phosphate + H+ + Phenol  (cytoplasm)
   Genes: WP_019705394.1 or kp1162281_RS14570

3. 4-Nitrophenyl phosphate phosphohydrolase, EC 3.1.3.1, 3.1.3.2, 3.1.3.41
   4-nitrophenyl phosphate(2-) + H2O → H+ + phosphate + 4-Hydroxynitrobenzene, p-Nitrophenol  (cytoplasm)
   Genes: kp1162281_RS12545 or WP_002902516.1 or WP_019705676.1 or WP_026008358.1 or WP_004212174.1 or WP_004151530.1

4. ATP:anthranilate N-adenylyltransferase
   anthranilate + ATP ⇌ N-Adenylylanthranilate + Diphosphate  (cytoplasm)
   Genes: kp1162281_RS23135

5. 4-aminobenzoate,NADPH:oxygen oxidoreductase (1-hydroxylating, decarboxylating)
   4-Aminobenzoate + 2 H+ + NADPH + O2 → 4-Aminophenol + CO2 + H2O + NADP+  (cytoplasm)
   Genes: WP_019705585.1 or kp1162281_RS17785

6. 4-aminobenzoate,NADH:oxygen oxidoreductase (1-hydroxylating, decarboxylating)
   4-Aminobenzoate + 2 H+ + NADH + O2 → 4-Aminophenol + CO2 + H2O + NAD+  (cytoplasm)
   Genes: kp1162281_RS17785 or WP_019705585.1

7. Acylamide aminohydrolase, EC 3.5.1.4
   Benzamide + H2O → benzoate + Ammonium  (cytoplasm)
   Genes: kp1162281_RS14045 or kp1162281_RS05035

8. Digallate acylhydrolase
   Digallate + H2O ⇌ 2 Gallate + H+  (cytoplasm)
   Genes: WP_004151556.1

9. Dihydrophloroglucinol hydrolase
   Dihydrophloroglucinol + H2O ⇌ 3-Hydroxy-5-oxohexanoate + H+  (cytoplasm)
   Genes: kp1162281_RS03060

Genes: kp1162281_RS01805, kp1162281_RS12545, WP_002902516.1, WP_019705676.1, WP_026008358.1, WP_004212174.1, WP_004151530.1, kp1162281_RS23135, WP_019705585.1, kp1162281_RS17785, WP_019705394.1, kp1162281_RS14570, kp1162281_RS14045, kp1162281_RS05035, WP_004151556.1, kp1162281_RS03060

Subsystem: Aminobenzoate degradation